One subsystem of P2_C2 (Mvgnu/glyclact), a genome-scale metabolic model of an organism or community that the file does not name: 3 reactions and 2 genes.
The model file names no subsystems; reactions are grouped by the subsystem or pathway that their identifiers have in BiGG, VMH, KEGG or MetaCyc, so a group may be only a fragment of its pathway.

1. Cellulose synthase  UDP forming
   H2O [cytosol] + 4 UDPglucose [cytosol] → Cellulose (n=4 repeating units) [periplasm] + 4 H+ [cytosol] + 4 UDP [cytosol]
   Genes: IIHBOHIA_03339

2. Endo 1 4 D glucanase cellolose
   Cellulose (n=4 repeating units) + H2O → 2 Cellobiose  (periplasm)

3. Beta glucosidase  periplasmic
   Cellobiose + H2O → 2 D-Glucose  (periplasm)
   Genes: IIHBOHIA_03488

Genes: IIHBOHIA_03488, IIHBOHIA_03339

Subsystem: Cell Envelope Biosynthesis, Cellulose Metabolism